A KEGG organism pathway
Organism: Pedobacter endophyticus (Prokaryotes > Bacteria > Bacteroidota > Pedobacter) (part 1 of 2)
The steps and any description are KEGG's general ones. This genome's genes are matched to them by orthology.

Reaction sequence 1:
1) beta-D-Glucose 6-phosphate <=> D-Glucono-1,5-lactone 6-phosphate. beta-D-Glucose 6-phosphate + NADP+ <=> D-Glucono-1,5-lactone 6-phosphate + NADPH + H+ (R02736, EC 1.1.1.363, 1.1.1.49). Catalysed by glucose-6-phosphate 1-dehydrogenase: zwf (IZT61_01390). Alternatively: beta-D-Glucose 6-phosphate + NAD+ <=> D-Glucono-1,5-lactone 6-phosphate + NADH + H+ (R10907, EC 1.1.1.363). Catalysed by glucose-6-phosphate 1-dehydrogenase: zwf.
2) D-Glucono-1,5-lactone 6-phosphate <=> 6-Phospho-D-gluconate. D-Glucono-1,5-lactone 6-phosphate + H2O <=> 6-Phospho-D-gluconate (R02035, EC 3.1.1.31). Catalysed by 6-phosphogluconolactonase: pgl (IZT61_01385); 6-phosphogluconolactonase: IZT61_09730.
3) 6-Phospho-D-gluconate <=> D-Ribulose 5-phosphate. 6-Phospho-D-gluconate + NADP+ <=> D-Ribulose 5-phosphate + CO2 + NADPH + H+ (R01528, EC 1.1.1.44). Catalysed by 6-phosphogluconate dehydrogenase: gndA (IZT61_01395). Alternatively: 6-Phospho-D-gluconate + NAD+ <=> D-Ribulose 5-phosphate + CO2 + NADH + H+ (R10221, EC 1.1.1.343). Catalysed by 6-phosphogluconate dehydrogenase: gndA.
4) D-Ribulose 5-phosphate <=> D-Xylulose 5-phosphate (R01529, EC 5.1.3.1). Catalysed by ribulose-phosphate 3-epimerase: IZT61_00875.
5) From the product of step 3: D-Ribulose 5-phosphate <=> D-Ribose 5-phosphate. D-Ribose 5-phosphate <=> D-Ribulose 5-phosphate (R01056, EC 5.3.1.6). Catalysed by ribose 5-phosphate isomerase A: rpiA (IZT61_08805); ribose 5-phosphate isomerase B: rpiB (IZT61_11235).
6) D-Ribose 5-phosphate + D-Xylulose 5-phosphate <=> Sedoheptulose 7-phosphate + D-Glyceraldehyde 3-phosphate. Sedoheptulose 7-phosphate + D-Glyceraldehyde 3-phosphate <=> D-Ribose 5-phosphate + D-Xylulose 5-phosphate (R01641, EC 2.2.1.1). Catalysed by transketolase: IZT61_19585, IZT61_19590.
7) Sedoheptulose 7-phosphate + D-Glyceraldehyde 3-phosphate <=> D-Erythrose 4-phosphate + D-Fructose 6-phosphate (R08575, EC 2.2.1.2). Catalysed by transaldolase: fsa (IZT61_01900).
8) D-Erythrose 4-phosphate + D-Xylulose 5-phosphate <=> D-Fructose 6-phosphate + D-Glyceraldehyde 3-phosphate. D-Fructose 6-phosphate + D-Glyceraldehyde 3-phosphate <=> D-Erythrose 4-phosphate + D-Xylulose 5-phosphate (R01067, EC 2.2.1.1). Catalysed by transketolase: IZT61_19585, IZT61_19590.
9) D-Fructose 6-phosphate <=> alpha-D-Glucose 6-phosphate. alpha-D-Glucose 6-phosphate <=> D-Fructose 6-phosphate (R13199, EC 5.3.1.9). Catalysed by glucose-6-phosphate isomerase: pgi (IZT61_10660).
10) alpha-D-Glucose 6-phosphate <=> beta-D-Glucose 6-phosphate (R02739, EC 5.3.1.9). Catalysed by glucose-6-phosphate isomerase: pgi.

Reaction sequence 2:
1) D-Galacturonate <=> D-Tagaturonate (R01983, EC 5.3.1.12). Catalysed by glucuronate isomerase: uxaC (IZT61_14205).
2) D-Tagaturonate <=> D-Altronate. D-Altronate + NAD+ <=> D-Tagaturonate + NADH + H+ (R02555, EC 1.1.1.58). Catalysed by tagaturonate reductase: IZT61_14215.
3) D-Altronate <=> 2-Dehydro-3-deoxy-D-gluconate. D-Altronate <=> 2-Dehydro-3-deoxy-D-gluconate + H2O (R01540, EC 4.2.1.7). Catalysed by altronate hydrolase: IZT61_14210.
4) 2-Dehydro-3-deoxy-D-gluconate <=> 2-Dehydro-3-deoxy-6-phospho-D-gluconate. ATP + 2-Dehydro-3-deoxy-D-gluconate <=> ADP + 2-Dehydro-3-deoxy-6-phospho-D-gluconate (R01541, EC 2.7.1.45). Catalysed by 2-dehydro-3-deoxygluconokinase: IZT61_14200.
5) 2-Dehydro-3-deoxy-6-phospho-D-gluconate <=> Pyruvate + D-Glyceraldehyde 3-phosphate. 2-Dehydro-3-deoxy-6-phospho-D-gluconate <=> D-Glyceraldehyde 3-phosphate + Pyruvate (R05605, EC 4.1.2.14). Catalysed by 2-dehydro-3-deoxyphosphogluconate aldolase / (4S)-4-hydroxy-2-oxoglutarate aldolase: IZT61_14195.

Reaction sequence 3:
1) Sulfate <=> Adenylyl sulfate. ATP + Sulfate <=> Diphosphate + Adenylyl sulfate (R00529, EC 2.7.7.4). Catalysed by sulfate adenylyltransferase subunit 1: IZT61_20365; sulfate adenylyltransferase subunit 2: cysD (IZT61_20360).
2) Adenylyl sulfate <=> 3'-Phosphoadenylyl sulfate. ATP + Adenylyl sulfate <=> ADP + 3'-Phosphoadenylyl sulfate (R00509, EC 2.7.1.25). Catalysed by adenylylsulfate kinase: cysC (IZT61_12010).
3) 3'-Phosphoadenylyl sulfate <=> Sulfite. Thioredoxin + 3'-Phosphoadenylyl sulfate <=> Thioredoxin disulfide + Sulfite + Adenosine 3',5'-bisphosphate (R02021, EC 1.8.4.8). Catalysed by phosphoadenosine phosphosulfate reductase: IZT61_20355.
4) Sulfite <=> Hydrogen sulfide. Hydrogen sulfide + 6 Oxidized ferredoxin + 3 H2O <=> Sulfite + 6 Reduced ferredoxin + 6 H+ (R00859, EC 1.8.7.1). Catalysed by sulfite reductase (ferredoxin): IZT61_20340.

Reaction sequence 4:
1) Acetyl-CoA <=> Acetyl phosphate. Acetyl-CoA + Orthophosphate <=> CoA + Acetyl phosphate (R00230, EC 2.3.1.8). Catalysed by phosphate acetyltransferase: pta (IZT61_21440).
2) Acetyl phosphate <=> Acetate. ATP + Acetate <=> ADP + Acetyl phosphate (R00315, EC 2.7.2.1). Catalysed by acetate kinase: IZT61_21435.

Reaction sequence 5:
1) Phosphoenolpyruvate + CO2 <=> Oxaloacetate. Orthophosphate + Oxaloacetate <=> H2O + Phosphoenolpyruvate + CO2 (R00345, EC 4.1.1.31). Catalysed by phosphoenolpyruvate carboxylase: IZT61_13130.
2) Oxaloacetate <=> (S)-Malate. (S)-Malate + NAD+ <=> Oxaloacetate + NADH + H+ (R00342, EC 1.1.1.37). Catalysed by malate dehydrogenase: mdh (IZT61_07165).

Reaction sequence 6 (genes listed for only part of it):
1) CO2 + D-Ribulose 1,5-bisphosphate <=> 3-Phospho-D-glycerate. Reaction R00024. No gene is listed for this step.
2) 3-Phospho-D-glycerate <=> 3-Phospho-D-glyceroyl phosphate. ATP + 3-Phospho-D-glycerate <=> ADP + 3-Phospho-D-glyceroyl phosphate (R01512, EC 2.7.2.3). Catalysed by phosphoglycerate kinase: IZT61_07675.
3) 3-Phospho-D-glyceroyl phosphate <=> D-Glyceraldehyde 3-phosphate. D-Glyceraldehyde 3-phosphate + Orthophosphate + NAD+ <=> 3-Phospho-D-glyceroyl phosphate + NADH + H+ (R01061, EC 1.2.1.12). Catalysed by glyceraldehyde 3-phosphate dehydrogenase (phosphorylating): gap (IZT61_07475), gap (IZT61_07685).
4) D-Glyceraldehyde 3-phosphate <=> Glycerone phosphate (R01015, EC 5.3.1.1). Catalysed by triosephosphate isomerase (TIM): IZT61_00355.
5) D-Glyceraldehyde 3-phosphate + Glycerone phosphate <=> D-Fructose 1,6-bisphosphate. D-Fructose 1,6-bisphosphate <=> Glycerone phosphate + D-Glyceraldehyde 3-phosphate (R01068, EC 4.1.2.13). Catalysed by fructose-bisphosphate aldolase, class II: fbaA (IZT61_20425).
6) D-Fructose 1,6-bisphosphate <=> D-Fructose 6-phosphate. D-Fructose 1,6-bisphosphate + H2O <=> D-Fructose 6-phosphate + Orthophosphate (R00762, EC 3.1.3.11). Catalysed by fructose-1,6-bisphosphatase I: fbp (IZT61_04935).
7) D-Fructose 6-phosphate + D-Glyceraldehyde 3-phosphate <=> D-Erythrose 4-phosphate + D-Xylulose 5-phosphate. Reaction R01067 (IZT61_19585, IZT61_19590), as in step 8 of reaction sequence 1.
8) D-Erythrose 4-phosphate + Glycerone phosphate <=> Sedoheptulose 1,7-bisphosphate. Sedoheptulose 1,7-bisphosphate <=> Glycerone phosphate + D-Erythrose 4-phosphate (R01829, EC 4.1.2.13). Catalysed by fructose-bisphosphate aldolase, class II: fbaA.
9) From the product of step 7: D-Erythrose 4-phosphate + D-Fructose 6-phosphate <=> Sedoheptulose 7-phosphate + D-Glyceraldehyde 3-phosphate. Reaction R08575 (fsa), as in step 7 of reaction sequence 1.
10) From the product of step 8: Sedoheptulose 1,7-bisphosphate <=> Sedoheptulose 7-phosphate. Reaction R01845. No gene is listed for this step.
11) Sedoheptulose 7-phosphate + D-Glyceraldehyde 3-phosphate <=> D-Ribose 5-phosphate + D-Xylulose 5-phosphate. Reaction R01641 (IZT61_19585, IZT61_19590), as in step 6 of reaction sequence 1.
12) D-Ribose 5-phosphate <=> D-Ribulose 5-phosphate. Reaction R01056 (rpiA, rpiB), as in step 5 of reaction sequence 1.
13) From the product of step 11: D-Xylulose 5-phosphate <=> D-Ribulose 5-phosphate. Reaction R01529 (IZT61_00875), as in step 4 of reaction sequence 1.
14) D-Ribulose 5-phosphate <=> D-Ribulose 1,5-bisphosphate. Reaction R01523. No gene is listed for this step.

Reaction sequence 7 (genes listed for only part of it):
1) Acetyl-CoA <=> Pyruvate. Reaction R01196 or R10866. No gene is listed for this step.
2) Pyruvate <=> Phosphoenolpyruvate. Reaction R00199 or R00206. No gene is listed for this step.
3) Phosphoenolpyruvate <=> Oxaloacetate. Reaction R00345 (IZT61_13130), as in step 1 of reaction sequence 5.
4) Oxaloacetate <=> (S)-Malate. Reaction R00342 (mdh), as in step 2 of reaction sequence 5.
5) (S)-Malate <=> Fumarate. (S)-Malate <=> Fumarate + H2O (R01082, EC 4.2.1.2). Catalysed by fumarate hydratase, class II: fumC (IZT61_14635).
6) Fumarate <=> Succinate. Quinone + Succinate <=> Hydroquinone + Fumarate (R02164, EC 1.3.5.1). Catalysed by succinate dehydrogenase flavoprotein subunit: IZT61_11660; succinate dehydrogenase iron-sulfur subunit: IZT61_11655; succinate dehydrogenase cytochrome b subunit: IZT61_11665.
7) Succinate <=> Succinyl-CoA. ATP + Succinate + CoA <=> ADP + Orthophosphate + Succinyl-CoA (R00405, EC 6.2.1.5). Catalysed by succinyl-CoA synthetase alpha subunit: sucD (IZT61_07715); succinyl-CoA synthetase beta subunit: sucC (IZT61_20570).
8) Succinyl-CoA <=> 2-Oxoglutarate. Reaction R01197. No gene is listed for this step.
9) 2-Oxoglutarate <=> Isocitrate. Isocitrate + NADP+ <=> 2-Oxoglutarate + CO2 + NADPH + H+ (R00267, EC 1.1.1.42). Catalysed by isocitrate dehydrogenase: IZT61_18920.
10) Isocitrate <=> cis-Aconitate. Isocitrate <=> cis-Aconitate + H2O (R01900, EC 4.2.1.3). Catalysed by aconitate hydratase A / 2-methylisocitrate dehydratase: IZT61_18655.
11) cis-Aconitate <=> Citrate. Citrate <=> cis-Aconitate + H2O (R01325, EC 4.2.1.3). Catalysed by aconitate hydratase A / 2-methylisocitrate dehydratase: IZT61_18655.
12) Citrate <=> (3S)-Citryl-CoA. Reaction R01322. No gene is listed for this step.
13) (3S)-Citryl-CoA <=> Oxaloacetate + Acetyl-CoA. Reaction R00354. No gene is listed for this step.

Reaction sequence 8 (genes listed for only part of it):
1) Oxaloacetate + Propanoyl-CoA <=> 2-Methylcitrate. Reaction R00931. No gene is listed for this step.
2) 2-Methylcitrate <=> 2-Methyl-trans-aconitate. Reaction R11263. No gene is listed for this step.
3) 2-Methyl-trans-aconitate <=> (Z)-But-2-ene-1,2,3-tricarboxylate. Reaction R11264. No gene is listed for this step.
4) (Z)-But-2-ene-1,2,3-tricarboxylate <=> (2S,3R)-3-Hydroxybutane-1,2,3-tricarboxylate. (2S,3R)-3-Hydroxybutane-1,2,3-tricarboxylate <=> (Z)-But-2-ene-1,2,3-tricarboxylate + H2O (R04425, EC 4.2.1.99). Catalysed by aconitate hydratase A / 2-methylisocitrate dehydratase: IZT61_18655.
5) (2S,3R)-3-Hydroxybutane-1,2,3-tricarboxylate <=> Succinate. Reaction R00409. No gene is listed for this step.
6) Succinate <=> Fumarate. Reaction R02164 (IZT61_11660, IZT61_11655, IZT61_11665), as in step 6 of reaction sequence 7.
7) Fumarate <=> (S)-Malate. Reaction R01082 (fumC), as in step 5 of reaction sequence 7.
8) (S)-Malate <=> Oxaloacetate. Reaction R00342 (mdh), as in step 2 of reaction sequence 5. Alternatively: (S)-Malate + Quinone <=> Oxaloacetate + Hydroquinone (R00361, EC 1.1.5.4). Catalysed by malate dehydrogenase (quinone): IZT61_09605.

Reaction sequence 9 (genes listed for only part of it):
1) Phosphoenolpyruvate <=> (2R)-O-Phospho-3-sulfolactate. (2R)-O-Phospho-3-sulfolactate <=> Sulfite + Phosphoenolpyruvate (R07476, EC 4.4.1.19). Catalysed by phosphosulfolactate synthase: IZT61_14710.
2) (2R)-O-Phospho-3-sulfolactate <=> (2R)-3-Sulfolactate. (2R)-O-Phospho-3-sulfolactate + H2O <=> (2R)-3-Sulfolactate + Orthophosphate (R05789, EC 3.1.3.71). Catalysed by 2-phosphosulfolactate phosphatase: IZT61_10305.
3) (2R)-3-Sulfolactate <=> 3-Sulfopyruvate. (2R)-3-Sulfolactate + NAD+ <=> 3-Sulfopyruvate + NADH + H+ (R07136, EC 1.1.1.37). Catalysed by malate dehydrogenase: mdh.
4) 3-Sulfopyruvate <=> Sulfoacetaldehyde. Reaction R05774. No gene is listed for this step.
5) Sulfoacetaldehyde <=> Coenzyme M. Reaction R09153. No gene is listed for this step.

Further reactions:
  Acetyl-CoA <=> Malonyl-CoA. ATP + Acetyl-CoA + HCO3- <=> ADP + Orthophosphate + Malonyl-CoA (R00742, EC 6.4.1.2). Catalysed by acetyl-CoA carboxylase, biotin carboxylase subunit: accC (IZT61_07445), accC (IZT61_11210); acetyl-CoA carboxylase carboxyl transferase subunit alpha: IZT61_09845; acetyl-CoA carboxylase carboxyl transferase subunit beta: IZT61_20420; acetyl-CoA carboxylase biotin carboxyl carrier protein: accB (IZT61_11205).
  Propanoyl-CoA <=> (S)-Methylmalonyl-CoA. ATP + Propanoyl-CoA + HCO3- <=> ADP + Orthophosphate + (S)-Methylmalonyl-CoA (R01859, EC 6.4.1.3). Catalysed by propionyl-CoA carboxylase beta subunit: IZT61_18510.
  (S)-Methylmalonyl-CoA <=> (R)-Methylmalonyl-CoA. (R)-Methylmalonyl-CoA <=> (S)-Methylmalonyl-CoA (R02765, EC 5.1.99.1). Catalysed by methylmalonyl-CoA/ethylmalonyl-CoA epimerase: mce (IZT61_00340).
  (R)-Methylmalonyl-CoA <=> Succinyl-CoA (R00833, EC 5.4.99.2). Catalysed by methylmalonyl-CoA mutase, N-terminal domain: IZT61_17520; methylmalonyl-CoA mutase, C-terminal domain: IZT61_14340.
  (S)-3-Hydroxybutanoyl-CoA <=> Acetoacetyl-CoA. (S)-3-Hydroxybutanoyl-CoA + NAD+ <=> Acetoacetyl-CoA + NADH + H+ (R01975, EC 1.1.1.35). Catalysed by 3-hydroxyacyl-CoA dehydrogenase: IZT61_15945.
  Acetoacetyl-CoA <=> Acetyl-CoA. 2 Acetyl-CoA <=> CoA + Acetoacetyl-CoA (R00238, EC 2.3.1.16, 2.3.1.9). Catalysed by acetyl-CoA C-acetyltransferase: IZT61_02300; acetyl-CoA acyltransferase: IZT61_15950.
  (2S)-Ethylmalonyl-CoA <=> (2R)-Ethylmalonyl-CoA (R09979, EC 5.1.99.1). Catalysed by methylmalonyl-CoA/ethylmalonyl-CoA epimerase: mce.
  Oxaloacetate + Acetyl-CoA <=> Citrate. Citrate + CoA <=> Acetyl-CoA + H2O + Oxaloacetate (R00351, EC 2.3.3.1). Catalysed by citrate synthase: IZT61_03220.
  Isocitrate <=> Oxalosuccinate. Isocitrate + NADP+ <=> Oxalosuccinate + NADPH + H+ (R01899, EC 1.1.1.42). Catalysed by isocitrate dehydrogenase: IZT61_18920.
  Oxalosuccinate <=> 2-Oxoglutarate. Oxalosuccinate <=> 2-Oxoglutarate + CO2 (R00268, EC 1.1.1.42). Catalysed by isocitrate dehydrogenase: IZT61_18920.
  2-Oxoglutarate <=> L-Glutamate. L-Glutamate + NADP+ + H2O <=> 2-Oxoglutarate + Ammonia + NADPH + H+ (R00248, EC 1.4.1.13, 1.4.1.3). Catalysed by glutamate dehydrogenase (NAD(P)+): IZT61_21495; glutamate synthase (NADPH) large chain: gltB (IZT61_01890); glutamate synthase (NADPH) small chain: IZT61_01885.
  5-Aminopentanoate <=> 5-Oxopentanoate. 5-Aminopentanoate + 2-Oxoglutarate <=> 5-Oxopentanoate + L-Glutamate (R02274, EC 2.6.1.48). Catalysed by 4-aminobutyrate aminotransferase / (S)-3-amino-2-methylpropionate transaminase / 5-aminovalerate transaminase: IZT61_22090.
  Glutaryl-CoA <=> Crotonoyl-CoA. Glutaryl-CoA + Electron-transferring flavoprotein <=> Crotonoyl-CoA + Reduced electron-transferring flavoprotein + CO2 (R02488, EC 1.3.8.6). Catalysed by glutaryl-CoA dehydrogenase: IZT61_00750, IZT61_21745.
  L-2-Aminoadipate 6-semialdehyde <=> L-2-Aminoadipate (R13037). Catalysed by L-aminoadipate-semialdehyde dehydrogenase: IZT61_11780.
  Glycine <=> L-Serine. 5,10-Methylenetetrahydrofolate + Glycine + H2O <=> Tetrahydrofolate + L-Serine (R00945, EC 2.1.2.1). Catalysed by glycine hydroxymethyltransferase: IZT61_14875.
  Hydroxypyruvate <=> D-Glycerate. D-Glycerate + NAD+ <=> Hydroxypyruvate + NADH + H+ (R01388, EC 1.1.1.26). Catalysed by glyoxylate reductase: IZT61_17060.
  2-Phospho-D-glycerate <=> Phosphoenolpyruvate. 2-Phospho-D-glycerate <=> Phosphoenolpyruvate + H2O (R00658, EC 4.2.1.11). Catalysed by enolase 1/2/3: eno (IZT61_18730).
  Phenylacetyl-CoA <=> 2-(1,2-Epoxy-1,2-dihydrophenyl)acetyl-CoA. Phenylacetyl-CoA + Oxygen + NADPH + H+ <=> 2-(1,2-Epoxy-1,2-dihydrophenyl)acetyl-CoA + H2O + NADP+ (R09838, EC 1.14.13.149). Catalysed by ring-1,2-phenylacetyl-CoA epoxidase subunit PaaE: IZT61_09545.
  (3S)-3-Hydroxyadipyl-CoA <=> 3-Oxoadipyl-CoA. (3S)-3-Hydroxyadipyl-CoA + NAD+ <=> 3-Oxoadipyl-CoA + NADH + H+ (R06941, EC 1.1.1.157). Catalysed by 3-hydroxybutyryl-CoA dehydrogenase: IZT61_05730.
  3-Oxoadipyl-CoA <=> Succinyl-CoA. Succinyl-CoA + Acetyl-CoA <=> CoA + 3-Oxoadipyl-CoA (R00829, EC 2.3.1.16). Catalysed by acetyl-CoA acyltransferase: IZT61_15950.
  Coenzyme M 7-mercaptoheptanoylthreonine-phosphate heterodisulfide <=> Coenzyme B + Coenzyme M. Coenzyme M 7-mercaptoheptanoylthreonine-phosphate heterodisulfide + Dihydromethanophenazine <=> Coenzyme B + Coenzyme M + Methanophenazine (R04540, EC 1.8.98.1). Catalysed by heterodisulfide reductase subunit D: IZT61_19030.
  Acetate <=> Acetyl-CoA. ATP + Acetate + CoA <=> AMP + Diphosphate + Acetyl-CoA (R00235, EC 6.2.1.1). Catalysed by acetyl-CoA synthetase: acs (IZT61_08935).
  10-Formyltetrahydrofolate <=> 5,10-Methenyltetrahydrofolate. 5,10-Methenyltetrahydrofolate + H2O <=> 10-Formyltetrahydrofolate + H+ (R01655, EC 3.5.4.9). Catalysed by methylenetetrahydrofolate dehydrogenase (NADP+) / methenyltetrahydrofolate cyclohydrolase: IZT61_05635.
  5,10-Methenyltetrahydrofolate <=> 5,10-Methylenetetrahydrofolate. 5,10-Methylenetetrahydrofolate + NADP+ <=> 5,10-Methenyltetrahydrofolate + NADPH (R01220, EC 1.5.1.5). Catalysed by methylenetetrahydrofolate dehydrogenase (NADP+) / methenyltetrahydrofolate cyclohydrolase: IZT61_05635.
  5,10-Methylenetetrahydrofolate <=> 5-Methyltetrahydrofolate. 5-Methyltetrahydrofolate + NAD+ <=> 5,10-Methylenetetrahydrofolate + NADH + H+ (R07168, EC 1.5.1.54). Catalysed by methylenetetrahydrofolate reductase (NADH): IZT61_10465.
  L-Aspartate <=> 4-Phospho-L-aspartate. ATP + L-Aspartate <=> ADP + 4-Phospho-L-aspartate (R00480, EC 2.7.2.4). Catalysed by aspartate kinase: IZT61_01540, IZT61_03940; bifunctional aspartokinase / homoserine dehydrogenase 1: thrA (IZT61_10440).
  4-Phospho-L-aspartate <=> L-Aspartate 4-semialdehyde. L-Aspartate 4-semialdehyde + Orthophosphate + NADP+ <=> 4-Phospho-L-aspartate + NADPH + H+ (R02291, EC 1.2.1.11). Catalysed by aspartate-semialdehyde dehydrogenase: IZT61_18755.
  L-Ribulose 5-phosphate <=> D-Xylulose 5-phosphate (R05850, EC 5.1.3.4). Catalysed by L-ribulose-5-phosphate 4-epimerase: IZT61_02230.
  D-Fructose 6-phosphate <=> D-Fructose 1,6-bisphosphate. ATP + D-Fructose 6-phosphate <=> ADP + D-Fructose 1,6-bisphosphate (R00756, EC 2.7.1.11). Catalysed by 6-phosphofructokinase 1: pfkA (IZT61_07465), pfkA (IZT61_13405).
  Oxaloacetate <=> Phosphoenolpyruvate. ATP + Oxaloacetate <=> ADP + Phosphoenolpyruvate + CO2 (R00341, EC 4.1.1.49). Catalysed by phosphoenolpyruvate carboxykinase (ATP): pckA (IZT61_13860).
  (S)-Malate <=> Pyruvate + CO2. (S)-Malate + NADP+ <=> Pyruvate + CO2 + NADPH + H+ (R00216, EC 1.1.1.40). Catalysed by malate dehydrogenase (oxaloacetate-decarboxylating)(NADP+): IZT61_15040.
  Glycolaldehyde <=> Glycolate. Glycolaldehyde + NAD+ + H2O <=> Glycolate + NADH + H+ (R01333, EC 1.2.1.21). Catalysed by lactaldehyde dehydrogenase / glycolaldehyde dehydrogenase: aldA (IZT61_15850).
  Glycolate <=> Glyoxylate. Glycolate + NAD+ <=> Glyoxylate + NADH + H+ (R00717, EC 1.1.1.26). Catalysed by glyoxylate reductase: IZT61_17060.
  Fumarate + Acetoacetate <=> 4-Fumarylacetoacetate. Acetoacetate + Fumarate <=> 4-Fumarylacetoacetate + H2O (R01364, EC 3.7.1.2). Catalysed by fumarylacetoacetate (FAA) hydrolase: IZT61_07100.
  Pyruvate <=> Phosphoenolpyruvate. ATP + Pyruvate <=> ADP + Phosphoenolpyruvate (R00200, EC 2.7.1.40). Catalysed by pyruvate kinase: pyk (IZT61_15300).

The pathway described above: Microbial metabolism in diverse environments - Pedobacter endophyticus
KEGG pathway pex01120
Class: Pathway map
